KBase model GCF_000815185.1: Propanoate metabolism
Organism: Xanthomonas sacchari
9 reactions and 8 genes.
The model file names no subsystems; reactions are grouped by the subsystem or pathway that their identifiers have in BiGG, VMH, KEGG or MetaCyc, so a group may be only a fragment of its pathway.

- NAD + CoA + 3-Oxo-2-methylpropanoate <=> NADH + CO2 + Propionyl-CoA in the cytosol. 2-Methyl-3-oxopropanoate:NAD+ oxidoreductase (CoA-propanoylating) (EC 1.2.1.27), encoded by SB85_RS12410. KEGG R00922.
- H2O + Oxaloacetate + Propionyl-CoA => CoA + H+ + 2-Methylcitrate in the cytosol. propanoyl-CoA:oxaloacetate C-propanoyltransferase (thioester-hydrolysing, 1-carboxyethyl-forming) (EC 2.3.3.5, 4.1.3.31), encoded by SB85_RS07410. KEGG R00931.
- 2-Methylcitrate <=> H2O + cis-2-Methylaconitate in the cytosol. 2-Hydroxybutane-1,2,3-tricarboxylate hydro-lyase (EC 4.2.1.79), encoded by SB85_RS07405. KEGG R04424.
- Methylisocitrate <=> H2O + cis-2-Methylaconitate in the cytosol. (2S,3R)-3-Hydroxybutane-1,2,3-tricarboxylate hydro-lyase (EC 4.2.1.99), encoded by SB85_RS01490. KEGG R04425.
- ATP + CoA + Propionate <=> ADP + Phosphate + Propionyl-CoA in the cytosol. Propanoate:CoA ligase (ADP-forming) (EC 6.2.1.13), encoded by SB85_RS12375 and SB85_RS08005. KEGG R00920.
- Methylisocitrate <=> Pyruvate + Succinate in the cytosol. (2S,3R)-3-hydroxybutane-1,2,3-tricarboxylate pyruvate-lyase (succinate-forming) (EC 4.1.3.30), encoded by SB85_RS07420. KEGG R00409.
- Glycerone-phosphate => Phosphate + 2-Oxopropanal in the cytosol. glycerone-phosphate phosphate-lyase (methylglyoxal-forming) (EC 4.2.3.3), encoded by SB85_RS13340. KEGG R01016.
- PPi + Propionyladenylate => ATP + Propionate in the cytosol. ATP:propanoate adenylyltransferase (EC 6.2.1.1, 6.2.1.17), encoded by SB85_RS12375. KEGG R01354.
- CoA + Propionyladenylate => AMP + H+ + Propionyl-CoA in the cytosol. Propionyladenylate:CoA propionyltransferase (EC 6.2.1.1, 6.2.1.17), encoded by SB85_RS12375. KEGG R00926.

Genes: SB85_RS12410, SB85_RS07410, SB85_RS07420, SB85_RS13340, SB85_RS12375, SB85_RS08005, SB85_RS07405, SB85_RS01490